Nucleotide Salvage Pathway in Bacillus subtilis subsp. subtilis str. 168
Subsystem of nim1_transposed_filled_constrained (YahyaFarooqi/AntiGEM), a genome-scale metabolic model of Bacillus subtilis subsp. subtilis str. 168. It holds 29 reactions and 20 genes.
The model file names no subsystems; reactions are grouped by the subsystem or pathway that their identifiers have in BiGG, VMH, KEGG or MetaCyc, so a group may be only a fragment of its pathway.

- ADP + AMP + H+ -> Adenosine + ATP in the cytosol. Adenosine kinase (EC 2.7.1.74, 2.7.1.20), encoded by dck.
- Adenosine + Phosphate -> Adenine + Alpha-D-Ribose 1-phosphate in the cytosol. Purine-nucleoside phosphorylase (Adenosine) (EC 2.4.2.1), encoded by pupG or deoD.
- 2-Deoxy-D-ribose 1-phosphate + Adenine -> Deoxyadenosine + Phosphate in the cytosol. Purine-nucleoside phosphorylase (Deoxyadenosine) (EC 2.4.2.1), encoded by deoD or pupG.
- AMP + ATP -> 2 ADP in the cytosol. Adenylate kinase (EC 2.7.4.3), encoded by adk.
- ATP + Cytidine -> ADP + CMP + H+ in the cytosol. ATP:cytidine 5'-phosphotransferase (EC 2.7.1.48, 2.7.1.213), encoded by udk.
- ATP + CMP -> ADP + CDP in the cytosol. Cytidylate kinase (CMP) (EC 2.7.4.25, 2.7.4.14), encoded by cmk.
- ATP + CDP -> ADP + CTP in the cytosol. Nucleoside-diphosphate kinase (ATP:CDP) (EC 2.7.4.6), encoded by ndk.
- CDP + Reduced thioredoxin -> DCDP + H2O + Oxidized thioredoxin in the cytosol. Ribonucleoside-diphosphate reductase (CDP) (EC 1.17.4.1), encoded by nrdE and nrdF and nrdI.
- ATP + DCDP -> ADP + DCTP in the cytosol. Nucleoside-diphosphate kinase (ATP:dCDP) (EC 2.7.4.6), encoded by ndk.
- ATP + DGMP -> ADP + DGDP in the cytosol. Deoxyguanylate kinase (dGMP:ATP) (EC 2.7.4.13, 2.7.4.12, 2.7.4.8), encoded by gmk.
- ATP + DGDP -> ADP + DGTP in the cytosol. Nucleoside-diphosphate kinase (ATP:dGDP) (EC 2.7.4.6), encoded by ndk.
- ATP + GMP -> ADP + GDP in the cytosol. Guanylate kinase (GMP:ATP) (EC 2.7.4.8), encoded by gmk.
- ATP + Deoxyuridine -> ADP + DUMP + H+ in the cytosol. Deoxyuridine kinase (ATP:Deoxyuridine) (EC 2.7.1.145, 2.7.1.21), encoded by tdk. Closed in the default model.
- DUMP + 5,10-Methylenetetrahydrofolate -> 7,8-Dihydrofolate + DTMP in the cytosol. Thymidylate synthase (EC 2.1.1.45), encoded by thyA or thyB.
- ATP + DTMP -> ADP + DTDP in the cytosol. DTMP kinase (EC 2.7.4.13, 2.7.4.12, 2.7.4.9), encoded by tmk.
- ATP + DTDP -> ADP + DTTP in the cytosol. Nucleoside-diphosphate kinase (ATP:dTDP) (EC 2.7.4.6), encoded by ndk.
- DTMP + H2O -> Phosphate + Thymidine in the cytosol. 5'-nucleotidase (dTMP) (EC 3.1.3.35, 3.1.3.89, 3.1.3.5), encoded by yfkN.
- Phosphate + Thymidine -> 2-Deoxy-D-ribose 1-phosphate + Thymine in the cytosol. Thymidine phosphorylase (EC 2.4.2.4, 2.4.2.2), encoded by pdp.
- 2-Deoxy-D-ribose 1-phosphate + Guanine -> Deoxyguanosine + Phosphate in the cytosol. Purine-nucleoside phosphorylase (Deoxyguanosine) (EC 2.4.2.1, 2.4.2.4), encoded by deoD or pupG.
- GMP + Diphosphate -> Guanine + 5-Phospho-alpha-D-ribose 1-diphosphate in the cytosol. Guanine phosphoribosyltransferase (EC 2.4.2.8, 2.4.2.7, 2.4.2.22), encoded by hprT.
- Deoxyuridine + Phosphate -> 2-Deoxy-D-ribose 1-phosphate + Uracil in the cytosol. Deoxyuridine phosphorylase (EC 2.4.2.3, 2.4.2.1, 2.4.2.4, 2.4.2.2), encoded by pdp. Closed in the default model.
- ATP + GDP -> ADP + GTP in the cytosol. Nucleoside-diphosphate kinase (ATP:GDP) (EC 2.7.4.6), encoded by ndk.
- ATP + UDP -> ADP + UTP in the cytosol. Nucleoside-diphosphate kinase (ATP:UDP) (EC 2.7.4.6), encoded by ndk.
- Phosphate + Uridine -> Alpha-D-Ribose 1-phosphate + Uracil in the cytosol. Pyrimidine-nucleoside phosphorylase (uracil) (EC 2.4.2.3, 2.4.2.2), encoded by pdp. Closed in the default model.
- ATP + H+ + Nicotinate D-ribonucleotide -> Deamino-NAD+ + Diphosphate in the cytosol. Nicotinate-nucleotide adenylyltransferase (EC 2.7.7.18, 2.7.7.1), encoded by nadD.
- Reduced thioredoxin + UDP -> DUDP + H2O + Oxidized thioredoxin in the cytosol. Ribonucleoside-diphosphate reductase (UDP) (EC 1.17.4.1), encoded by nrdE and nrdF and nrdI.
- ATP + UMP -> ADP + UDP in the cytosol. UMP kinase (EC 2.7.4.4, 2.7.4.22, 2.7.4.14), encoded by cmk or pyrH.
- ADP + Reduced thioredoxin -> DADP + H2O + Oxidized thioredoxin in the cytosol. Ribonucleoside-diphosphate reductase (ADP) (EC 1.17.4.1), encoded by nrdE and nrdF and nrdI.
- ATP + DADP -> ADP + DATP in the cytosol. Nucleoside-diphosphate kinase (ATP:dADP) (EC 2.7.4.6), encoded by ndk.

Genes: dck, adk, udk, cmk, gmk, tmk, tdk, hprT, pdp, ndk, nadD, nrdE, nrdF, nrdI, thyA, thyB, yfkN, pyrH, pupG, deoD